Pentose phosphate pathway - Undibacterium sp. YM2
KEGG pathway uny00030
Organism: Undibacterium sp. YM2 (Prokaryotes > Bacteria > Betaproteobacteria > Undibacterium)
Projected from a reference pathway through KEGG orthologs, so not all of it need apply to this organism.
Only part of this genome's gene assignments is listed here.
Class: Metabolism > Carbohydrate metabolism

[Pentose phosphate pathway, non-oxidative phase, fructose-6P => ribose-5P (module M00007, complete in this genome)]
Step 1: D-Fructose 6-phosphate + D-Glyceraldehyde 3-phosphate <=> D-Erythrose 4-phosphate + D-Xylulose 5-phosphate (R01067, EC 2.2.1.1). Catalysed by transketolase: tktA (UNDYM_1843).
Step 2: D-Erythrose 4-phosphate + D-Fructose 6-phosphate <=> Sedoheptulose 7-phosphate + D-Glyceraldehyde 3-phosphate. Sedoheptulose 7-phosphate + D-Glyceraldehyde 3-phosphate <=> D-Erythrose 4-phosphate + D-Fructose 6-phosphate (R08575, EC 2.2.1.2). Catalysed by transaldolase: tal (UNDYM_1874).
Step 3: Sedoheptulose 7-phosphate + D-Glyceraldehyde 3-phosphate <=> D-Ribose 5-phosphate + D-Xylulose 5-phosphate (R01641, EC 2.2.1.1). Catalysed by transketolase: tktA.
Step 4: D-Xylulose 5-phosphate <=> D-Ribulose 5-phosphate. D-Ribulose 5-phosphate <=> D-Xylulose 5-phosphate (R01529, EC 5.1.3.1). Catalysed by ribulose-phosphate 3-epimerase: rpe (UNDYM_4807).
Step 5: D-Ribulose 5-phosphate <=> D-Ribose 5-phosphate. D-Ribose 5-phosphate <=> D-Ribulose 5-phosphate (R01056, EC 5.3.1.6). Catalysed by ribose 5-phosphate isomerase A: rpiA (UNDYM_2907).

[Entner-Doudoroff pathway, glucose-6P => glyceraldehyde-3P + pyruvate (module M00008, complete in this genome)]
Step 1: beta-D-Glucose 6-phosphate => D-Glucono-1,5-lactone 6-phosphate. beta-D-Glucose 6-phosphate + NADP+ <=> D-Glucono-1,5-lactone 6-phosphate + NADPH + H+ (R02736, EC 1.1.1.363, 1.1.1.49). Catalysed by glucose-6-phosphate 1-dehydrogenase: zwf (UNDYM_3321).
Step 2: D-Glucono-1,5-lactone 6-phosphate => 6-Phospho-D-gluconate. D-Glucono-1,5-lactone 6-phosphate + H2O <=> 6-Phospho-D-gluconate (R02035, EC 3.1.1.31). Catalysed by 6-phosphogluconolactonase: pgl (UNDYM_3322).
Step 3: 6-Phospho-D-gluconate => 2-Dehydro-3-deoxy-6-phospho-D-gluconate. 6-Phospho-D-gluconate <=> 2-Dehydro-3-deoxy-6-phospho-D-gluconate + H2O (R02036, EC 4.2.1.12). Catalysed by phosphogluconate dehydratase: edd (UNDYM_3320).
Step 4: 2-Dehydro-3-deoxy-6-phospho-D-gluconate <=> D-Glyceraldehyde 3-phosphate + Pyruvate (R05605, EC 4.1.2.14). Catalysed by 2-dehydro-3-deoxyphosphogluconate aldolase / (4S)-4-hydroxy-2-oxoglutarate aldolase: eda (UNDYM_3319).

[Pentose phosphate pathway (Pentose phosphate cycle) (module M00004, partly present)]
Step 1: beta-D-Glucose 6-phosphate => D-Glucono-1,5-lactone 6-phosphate. Reaction R02736 (zwf), as in step 1 of module M00008. Alternatively: beta-D-Glucose 6-phosphate + NAD+ <=> D-Glucono-1,5-lactone 6-phosphate + NADH + H+ (R10907, EC 1.1.1.363). Catalysed by glucose-6-phosphate 1-dehydrogenase: zwf.
Step 2: D-Glucono-1,5-lactone 6-phosphate => 6-Phospho-D-gluconate. Reaction R02035 (pgl), as in step 2 of module M00008.
Step 3: 6-Phospho-D-gluconate => D-Ribulose 5-phosphate. Reaction R01528 or R10221.
Step 4: D-Ribulose 5-phosphate <=> D-Xylulose 5-phosphate. Reaction R01529 (rpe), as in step 4 of module M00007.
Step 5: From the product of step 3: D-Ribulose 5-phosphate <=> D-Ribose 5-phosphate. Reaction R01056 (rpiA), as in step 5 of module M00007.
Step 6: D-Ribose 5-phosphate + D-Xylulose 5-phosphate <=> Sedoheptulose 7-phosphate + D-Glyceraldehyde 3-phosphate. Reaction R01641 (tktA), as in step 3 of module M00007.
Step 7: Sedoheptulose 7-phosphate + D-Glyceraldehyde 3-phosphate <=> D-Erythrose 4-phosphate + D-Fructose 6-phosphate. Reaction R08575 (tal), as in step 2 of module M00007.
Step 8: D-Erythrose 4-phosphate + D-Xylulose 5-phosphate <=> D-Fructose 6-phosphate + D-Glyceraldehyde 3-phosphate. Reaction R01067 (tktA), as in step 1 of module M00007.
Step 9: D-Fructose 6-phosphate <=> alpha-D-Glucose 6-phosphate. alpha-D-Glucose 6-phosphate <=> D-Fructose 6-phosphate (R13199, EC 5.3.1.9). Catalysed by glucose-6-phosphate isomerase: pgi (UNDYM_1005), pgi (UNDYM_3318).
Step 10: alpha-D-Glucose 6-phosphate <=> beta-D-Glucose 6-phosphate (R02739, EC 5.3.1.9). Catalysed by glucose-6-phosphate isomerase: pgi.

[Further reactions]
* D-Fructose 1,6-bisphosphate <=> D-Glyceraldehyde 3-phosphate. D-Fructose 1,6-bisphosphate <=> Glycerone phosphate + D-Glyceraldehyde 3-phosphate (R01068, EC 4.1.2.13). Catalysed by fructose-bisphosphate aldolase, class II: cbbA (UNDYM_3865).
* D-Ribose 5-phosphate <=> 5-Phospho-alpha-D-ribose 1-diphosphate. ATP + D-Ribose 5-phosphate <=> AMP + 5-Phospho-alpha-D-ribose 1-diphosphate (R01049, EC 2.7.6.1). Catalysed by ribose-phosphate pyrophosphokinase: prsA (UNDYM_0609).
* D-Fructose 1,6-bisphosphate => D-Fructose 6-phosphate. D-Fructose 1,6-bisphosphate + H2O <=> D-Fructose 6-phosphate + Orthophosphate (R00762, EC 3.1.3.11). Catalysed by fructose-1,6-bisphosphatase I: fbp (UNDYM_3330).
* alpha-D-Glucose 6-phosphate <=> beta-D-Fructose 6-phosphate (R02740, EC 5.3.1.9). Catalysed by glucose-6-phosphate isomerase: pgi.
* D-Ribose <=> D-Ribose 5-phosphate. ATP + D-Ribose <=> ADP + D-Ribose 5-phosphate (R01051, EC 2.7.1.15). Catalysed by ribokinase: rbsK (UNDYM_0539).
* 2-Deoxy-D-ribose 5-phosphate <=> D-Glyceraldehyde 3-phosphate. 2-Deoxy-D-ribose 5-phosphate <=> D-Glyceraldehyde 3-phosphate + Acetaldehyde (R01066, EC 4.1.2.4). Catalysed by deoxyribose-phosphate aldolase: deoC (UNDYM_0083).
* Deoxyribose <=> 2-Deoxy-D-ribose 5-phosphate. 2-Deoxy-D-ribose 5-phosphate + ADP <=> Deoxyribose + ATP (R02750, EC 2.7.1.15). Catalysed by ribokinase: rbsK.

[Modules complete in this genome]
* PRPP biosynthesis, ribose-5P => PRPP (M00005)
* Pentose phosphate pathway, non-oxidative phase, fructose-6P => ribose-5P (M00007)
* Entner-Doudoroff pathway, glucose-6P => glyceraldehyde-3P + pyruvate (M00008)
